One subsystem of ecModel_batch (SysBioChalmers/EnzymeConstrained_humanModels), a genome-scale metabolic model of Homo sapiens: 571 reactions and 56 genes (part 1 of 3).

reaction | equation | compartment | EC | gene rule | PMID
(arm) | arachidonate + H+ + NADPH + O2 -> pmet_HMR_0931 | cytosol | - | CYP2J2 or CYP2U1 or CYP2S1 or CYP4F11 | -
(No1) | 2.1786e-05 prot_P51589 [extracellular] + pmet_HMR_0931 [cytosol] -> 7-HETE [cytosol] + H2O [cytosol] + NADP+ [cytosol] | several | - | CYP2J2 | -
(No2) | 2.1786e-05 prot_Q7Z449 [extracellular] + pmet_HMR_0931 [cytosol] -> 7-HETE [cytosol] + H2O [cytosol] + NADP+ [cytosol] | several | - | CYP2U1 | -
(No3) | 2.1786e-05 prot_Q96SQ9 [extracellular] + pmet_HMR_0931 [cytosol] -> 7-HETE [cytosol] + H2O [cytosol] + NADP+ [cytosol] | several | - | CYP2S1 | -
(No4) | 0.0006065 prot_Q9HBI6 [extracellular] + pmet_HMR_0931 [cytosol] -> 7-HETE [cytosol] + H2O [cytosol] + NADP+ [cytosol] | several | - | CYP4F11 | -
(arm) | arachidonate + H+ + NADPH + O2 -> pmet_HMR_0932 | cytosol | - | CYP2J2 or CYP2U1 or CYP2S1 or CYP4F11 | -
(No1) | 2.1786e-05 prot_P51589 [extracellular] + pmet_HMR_0932 [cytosol] -> 8-HETE [cytosol] + H2O [cytosol] + NADP+ [cytosol] | several | - | CYP2J2 | -
(No2) | 2.1786e-05 prot_Q7Z449 [extracellular] + pmet_HMR_0932 [cytosol] -> 8-HETE [cytosol] + H2O [cytosol] + NADP+ [cytosol] | several | - | CYP2U1 | -
(No3) | 2.1786e-05 prot_Q96SQ9 [extracellular] + pmet_HMR_0932 [cytosol] -> 8-HETE [cytosol] + H2O [cytosol] + NADP+ [cytosol] | several | - | CYP2S1 | -
(No4) | 0.0006065 prot_Q9HBI6 [extracellular] + pmet_HMR_0932 [cytosol] -> 8-HETE [cytosol] + H2O [cytosol] + NADP+ [cytosol] | several | - | CYP4F11 | -
(arm) | arachidonate + H+ + NADPH + O2 -> pmet_HMR_0933 | cytosol | - | CYP2J2 or CYP2U1 or CYP2S1 or CYP4F11 | -
(No1) | 2.1786e-05 prot_P51589 [extracellular] + pmet_HMR_0933 [cytosol] -> 9-HETE [cytosol] + H2O [cytosol] + NADP+ [cytosol] | several | - | CYP2J2 | -
(No2) | 2.1786e-05 prot_Q7Z449 [extracellular] + pmet_HMR_0933 [cytosol] -> 9-HETE [cytosol] + H2O [cytosol] + NADP+ [cytosol] | several | - | CYP2U1 | -
(No3) | 2.1786e-05 prot_Q96SQ9 [extracellular] + pmet_HMR_0933 [cytosol] -> 9-HETE [cytosol] + H2O [cytosol] + NADP+ [cytosol] | several | - | CYP2S1 | -
(No4) | 0.0006065 prot_Q9HBI6 [extracellular] + pmet_HMR_0933 [cytosol] -> 9-HETE [cytosol] + H2O [cytosol] + NADP+ [cytosol] | several | - | CYP4F11 | -
(arm) | arachidonate + H+ + NADPH + O2 -> pmet_HMR_0934 | cytosol | - | CYP2J2 or CYP2U1 or CYP2S1 or CYP4F11 | -
(No1) | 2.1786e-05 prot_P51589 [extracellular] + pmet_HMR_0934 [cytosol] -> 10-HETE [cytosol] + H2O [cytosol] + NADP+ [cytosol] | several | - | CYP2J2 | -
(No2) | 2.1786e-05 prot_Q7Z449 [extracellular] + pmet_HMR_0934 [cytosol] -> 10-HETE [cytosol] + H2O [cytosol] + NADP+ [cytosol] | several | - | CYP2U1 | -
(No3) | 2.1786e-05 prot_Q96SQ9 [extracellular] + pmet_HMR_0934 [cytosol] -> 10-HETE [cytosol] + H2O [cytosol] + NADP+ [cytosol] | several | - | CYP2S1 | -
(No4) | 0.0006065 prot_Q9HBI6 [extracellular] + pmet_HMR_0934 [cytosol] -> 10-HETE [cytosol] + H2O [cytosol] + NADP+ [cytosol] | several | - | CYP4F11 | -
(arm) | arachidonate + H+ + NADPH + O2 -> pmet_HMR_0935 | cytosol | - | CYP2J2 or CYP2U1 or CYP2S1 or CYP4F11 | -
(No1) | 2.1786e-05 prot_P51589 [extracellular] + pmet_HMR_0935 [cytosol] -> 11-HETE [cytosol] + H2O [cytosol] + NADP+ [cytosol] | several | - | CYP2J2 | -
(No2) | 2.1786e-05 prot_Q7Z449 [extracellular] + pmet_HMR_0935 [cytosol] -> 11-HETE [cytosol] + H2O [cytosol] + NADP+ [cytosol] | several | - | CYP2U1 | -
(No3) | 2.1786e-05 prot_Q96SQ9 [extracellular] + pmet_HMR_0935 [cytosol] -> 11-HETE [cytosol] + H2O [cytosol] + NADP+ [cytosol] | several | - | CYP2S1 | -
(No4) | 0.0006065 prot_Q9HBI6 [extracellular] + pmet_HMR_0935 [cytosol] -> 11-HETE [cytosol] + H2O [cytosol] + NADP+ [cytosol] | several | - | CYP4F11 | -
(arm) | arachidonate + H+ + NADPH + O2 -> pmet_HMR_0936 | cytosol | - | CYP2J2 or CYP2U1 or CYP2S1 or CYP4F11 | -
(No1) | 2.1786e-05 prot_P51589 [extracellular] + pmet_HMR_0936 [cytosol] -> 13-HETE [cytosol] + H2O [cytosol] + NADP+ [cytosol] | several | - | CYP2J2 | -
(No2) | 2.1786e-05 prot_Q7Z449 [extracellular] + pmet_HMR_0936 [cytosol] -> 13-HETE [cytosol] + H2O [cytosol] + NADP+ [cytosol] | several | - | CYP2U1 | -
(No3) | 2.1786e-05 prot_Q96SQ9 [extracellular] + pmet_HMR_0936 [cytosol] -> 13-HETE [cytosol] + H2O [cytosol] + NADP+ [cytosol] | several | - | CYP2S1 | -
(No4) | 0.0006065 prot_Q9HBI6 [extracellular] + pmet_HMR_0936 [cytosol] -> 13-HETE [cytosol] + H2O [cytosol] + NADP+ [cytosol] | several | - | CYP4F11 | -
(arm) | arachidonate + H+ + NADPH + O2 -> pmet_HMR_0937 | cytosol | - | CYP2J2 or CYP2U1 or CYP2S1 or CYP4F11 | -
(No1) | 2.1786e-05 prot_P51589 [extracellular] + pmet_HMR_0937 [cytosol] -> 16(R)-HETE [cytosol] + H2O [cytosol] + NADP+ [cytosol] | several | - | CYP2J2 | -
(No2) | 2.1786e-05 prot_Q7Z449 [extracellular] + pmet_HMR_0937 [cytosol] -> 16(R)-HETE [cytosol] + H2O [cytosol] + NADP+ [cytosol] | several | - | CYP2U1 | -
(No3) | 2.1786e-05 prot_Q96SQ9 [extracellular] + pmet_HMR_0937 [cytosol] -> 16(R)-HETE [cytosol] + H2O [cytosol] + NADP+ [cytosol] | several | - | CYP2S1 | -
(No4) | 0.0006065 prot_Q9HBI6 [extracellular] + pmet_HMR_0937 [cytosol] -> 16(R)-HETE [cytosol] + H2O [cytosol] + NADP+ [cytosol] | several | - | CYP4F11 | -
(arm) | arachidonate + H+ + NADPH + O2 -> pmet_HMR_0938 | cytosol | - | CYP2J2 or CYP2U1 or CYP2S1 or CYP4F11 | -
(No1) | 2.1786e-05 prot_P51589 [extracellular] + pmet_HMR_0938 [cytosol] -> 17-HETE [cytosol] + H2O [cytosol] + NADP+ [cytosol] | several | - | CYP2J2 | -
(No2) | 2.1786e-05 prot_Q7Z449 [extracellular] + pmet_HMR_0938 [cytosol] -> 17-HETE [cytosol] + H2O [cytosol] + NADP+ [cytosol] | several | - | CYP2U1 | -
(No3) | 2.1786e-05 prot_Q96SQ9 [extracellular] + pmet_HMR_0938 [cytosol] -> 17-HETE [cytosol] + H2O [cytosol] + NADP+ [cytosol] | several | - | CYP2S1 | -
(No4) | 0.0006065 prot_Q9HBI6 [extracellular] + pmet_HMR_0938 [cytosol] -> 17-HETE [cytosol] + H2O [cytosol] + NADP+ [cytosol] | several | - | CYP4F11 | -
(arm) | arachidonate + H+ + NADPH + O2 -> pmet_HMR_0939 | cytosol | - | CYP2J2 or CYP2U1 or CYP2S1 or CYP4F11 | -
(No1) | 2.1786e-05 prot_P51589 [extracellular] + pmet_HMR_0939 [cytosol] -> 18-HETE [cytosol] + H2O [cytosol] + NADP+ [cytosol] | several | - | CYP2J2 | -
(No2) | 2.1786e-05 prot_Q7Z449 [extracellular] + pmet_HMR_0939 [cytosol] -> 18-HETE [cytosol] + H2O [cytosol] + NADP+ [cytosol] | several | - | CYP2U1 | -
(No3) | 2.1786e-05 prot_Q96SQ9 [extracellular] + pmet_HMR_0939 [cytosol] -> 18-HETE [cytosol] + H2O [cytosol] + NADP+ [cytosol] | several | - | CYP2S1 | -
(No4) | 0.0006065 prot_Q9HBI6 [extracellular] + pmet_HMR_0939 [cytosol] -> 18-HETE [cytosol] + H2O [cytosol] + NADP+ [cytosol] | several | - | CYP4F11 | -
(arm) | arachidonate + H+ + NADPH + O2 -> pmet_HMR_0940 | cytosol | - | CYP2J2 or CYP2U1 or CYP2S1 or CYP4F11 | -
(No1) | 2.1786e-05 prot_P51589 [extracellular] + pmet_HMR_0940 [cytosol] -> 19(S)-HETE [cytosol] + H2O [cytosol] + NADP+ [cytosol] | several | - | CYP2J2 | -
(No2) | 2.1786e-05 prot_Q7Z449 [extracellular] + pmet_HMR_0940 [cytosol] -> 19(S)-HETE [cytosol] + H2O [cytosol] + NADP+ [cytosol] | several | - | CYP2U1 | -
(No3) | 2.1786e-05 prot_Q96SQ9 [extracellular] + pmet_HMR_0940 [cytosol] -> 19(S)-HETE [cytosol] + H2O [cytosol] + NADP+ [cytosol] | several | - | CYP2S1 | -
(No4) | 0.0006065 prot_Q9HBI6 [extracellular] + pmet_HMR_0940 [cytosol] -> 19(S)-HETE [cytosol] + H2O [cytosol] + NADP+ [cytosol] | several | - | CYP4F11 | -
(arm) | arachidonate + H+ + NADPH + O2 -> pmet_HMR_0942 | cytosol | - | CYP2J2 or CYP2U1 or CYP2S1 or CYP4F11 | -
(No1) | 2.1786e-05 prot_P51589 [extracellular] + pmet_HMR_0942 [cytosol] -> 5,6-EET [cytosol] + H2O [cytosol] + NADP+ [cytosol] | several | - | CYP2J2 | -
(arm) | 5,6-EET + H2O -> pmet_HMR_0945 | cytosol | - | EPHX2 or EPHX1 | -
(No1) | 5.5556e-05 prot_P34913 [extracellular] + pmet_HMR_0945 [cytosol] -> 5,6-DHET [cytosol] | several | - | EPHX2 | -
(No2) | 0.00020745 prot_P07099 [extracellular] + pmet_HMR_0945 [cytosol] -> 5,6-DHET [cytosol] | several | - | EPHX1 | -
(No2) | 2.1786e-05 prot_Q7Z449 [extracellular] + pmet_HMR_0942 [cytosol] -> 5,6-EET [cytosol] + H2O [cytosol] + NADP+ [cytosol] | several | - | CYP2U1 | -
(No3) | 2.1786e-05 prot_Q96SQ9 [extracellular] + pmet_HMR_0942 [cytosol] -> 5,6-EET [cytosol] + H2O [cytosol] + NADP+ [cytosol] | several | - | CYP2S1 | -
(No4) | 0.0006065 prot_Q9HBI6 [extracellular] + pmet_HMR_0942 [cytosol] -> 5,6-EET [cytosol] + H2O [cytosol] + NADP+ [cytosol] | several | - | CYP4F11 | -
(arm) | arachidonate + FADH2 + O2 -> pmet_HMR_0943 | cytosol | - | CYP2J2 or CYP2U1 or CYP2S1 or CYP4F11 | -
(No1) | 2.2694e-06 prot_P51589 [extracellular] + pmet_HMR_0943 [cytosol] -> 5,6-EET [cytosol] + FAD [cytosol] + H2O [cytosol] | several | - | CYP2J2 | -
(No2) | 2.2694e-06 prot_Q7Z449 [extracellular] + pmet_HMR_0943 [cytosol] -> 5,6-EET [cytosol] + FAD [cytosol] + H2O [cytosol] | several | - | CYP2U1 | -
(No3) | 2.2694e-06 prot_Q96SQ9 [extracellular] + pmet_HMR_0943 [cytosol] -> 5,6-EET [cytosol] + FAD [cytosol] + H2O [cytosol] | several | - | CYP2S1 | -
(No4) | 0.0006065 prot_Q9HBI6 [extracellular] + pmet_HMR_0943 [cytosol] -> 5,6-EET [cytosol] + FAD [cytosol] + H2O [cytosol] | several | - | CYP4F11 | -
(arm) | arachidonate + FADH2 + O2 -> pmet_HMR_0944 | endoplasmic reticulum | - | CYP2J2 or CYP2U1 or CYP2S1 or CYP4F11 | -
(No1) | 2.2694e-06 prot_P51589 [extracellular] + pmet_HMR_0944 [endoplasmic reticulum] -> 5,6-EET [endoplasmic reticulum] + FAD [endoplasmic reticulum] + H2O [endoplasmic reticulum] | several | - | CYP2J2 | -
(No2) | 2.2694e-06 prot_Q7Z449 [extracellular] + pmet_HMR_0944 [endoplasmic reticulum] -> 5,6-EET [endoplasmic reticulum] + FAD [endoplasmic reticulum] + H2O [endoplasmic reticulum] | several | - | CYP2U1 | -
(No3) | 2.2694e-06 prot_Q96SQ9 [extracellular] + pmet_HMR_0944 [endoplasmic reticulum] -> 5,6-EET [endoplasmic reticulum] + FAD [endoplasmic reticulum] + H2O [endoplasmic reticulum] | several | - | CYP2S1 | -
(No4) | 0.0006065 prot_Q9HBI6 [extracellular] + pmet_HMR_0944 [endoplasmic reticulum] -> 5,6-EET [endoplasmic reticulum] + FAD [endoplasmic reticulum] + H2O [endoplasmic reticulum] | several | - | CYP4F11 | -
(arm) | arachidonate + H+ + NADPH + O2 -> pmet_HMR_0946 | cytosol | - | CYP2J2 or CYP2U1 or CYP2S1 or CYP4F11 | -
(No1) | 2.1786e-05 prot_P51589 [extracellular] + pmet_HMR_0946 [cytosol] -> 8,9-EET [cytosol] + H2O [cytosol] + NADP+ [cytosol] | several | - | CYP2J2 | -
(arm) | 8,9-EET + H2O -> pmet_HMR_0949 | cytosol | - | EPHX2 or EPHX1 | -
(No1) | 5.5556e-05 prot_P34913 [extracellular] + pmet_HMR_0949 [cytosol] -> 8,9-DHET [cytosol] | several | - | EPHX2 | -
(No2) | 0.00020745 prot_P07099 [extracellular] + pmet_HMR_0949 [cytosol] -> 8,9-DHET [cytosol] | several | - | EPHX1 | -
(No2) | 2.1786e-05 prot_Q7Z449 [extracellular] + pmet_HMR_0946 [cytosol] -> 8,9-EET [cytosol] + H2O [cytosol] + NADP+ [cytosol] | several | - | CYP2U1 | -
(No3) | 2.1786e-05 prot_Q96SQ9 [extracellular] + pmet_HMR_0946 [cytosol] -> 8,9-EET [cytosol] + H2O [cytosol] + NADP+ [cytosol] | several | - | CYP2S1 | -
(No4) | 0.0006065 prot_Q9HBI6 [extracellular] + pmet_HMR_0946 [cytosol] -> 8,9-EET [cytosol] + H2O [cytosol] + NADP+ [cytosol] | several | - | CYP4F11 | -
(arm) | arachidonate + FADH2 + O2 -> pmet_HMR_0947 | cytosol | - | CYP2J2 or CYP2U1 or CYP2S1 or CYP4F11 | -
(No1) | 2.2694e-06 prot_P51589 [extracellular] + pmet_HMR_0947 [cytosol] -> 8,9-EET [cytosol] + FAD [cytosol] + H2O [cytosol] | several | - | CYP2J2 | -
(No2) | 2.2694e-06 prot_Q7Z449 [extracellular] + pmet_HMR_0947 [cytosol] -> 8,9-EET [cytosol] + FAD [cytosol] + H2O [cytosol] | several | - | CYP2U1 | -
(No3) | 2.2694e-06 prot_Q96SQ9 [extracellular] + pmet_HMR_0947 [cytosol] -> 8,9-EET [cytosol] + FAD [cytosol] + H2O [cytosol] | several | - | CYP2S1 | -
(No4) | 0.0006065 prot_Q9HBI6 [extracellular] + pmet_HMR_0947 [cytosol] -> 8,9-EET [cytosol] + FAD [cytosol] + H2O [cytosol] | several | - | CYP4F11 | -
(arm) | arachidonate + FADH2 + O2 -> pmet_HMR_0948 | endoplasmic reticulum | - | CYP2J2 or CYP2U1 or CYP2S1 or CYP4F11 | -
(No1) | 2.2694e-06 prot_P51589 [extracellular] + pmet_HMR_0948 [endoplasmic reticulum] -> 8,9-EET [endoplasmic reticulum] + FAD [endoplasmic reticulum] + H2O [endoplasmic reticulum] | several | - | CYP2J2 | -
(No2) | 2.2694e-06 prot_Q7Z449 [extracellular] + pmet_HMR_0948 [endoplasmic reticulum] -> 8,9-EET [endoplasmic reticulum] + FAD [endoplasmic reticulum] + H2O [endoplasmic reticulum] | several | - | CYP2U1 | -
(No3) | 2.2694e-06 prot_Q96SQ9 [extracellular] + pmet_HMR_0948 [endoplasmic reticulum] -> 8,9-EET [endoplasmic reticulum] + FAD [endoplasmic reticulum] + H2O [endoplasmic reticulum] | several | - | CYP2S1 | -
(No4) | 0.0006065 prot_Q9HBI6 [extracellular] + pmet_HMR_0948 [endoplasmic reticulum] -> 8,9-EET [endoplasmic reticulum] + FAD [endoplasmic reticulum] + H2O [endoplasmic reticulum] | several | - | CYP4F11 | -
(arm) | arachidonate + H+ + NADPH + O2 -> pmet_HMR_0950 | cytosol | - | CYP2J2 or CYP2U1 or CYP2S1 or CYP4F11 | -
(No1) | 2.1786e-05 prot_P51589 [extracellular] + pmet_HMR_0950 [cytosol] -> 11,12-EET [cytosol] + H2O [cytosol] + NADP+ [cytosol] | several | - | CYP2J2 | -
(arm) | 11,12-EET + H2O -> pmet_HMR_0953 | cytosol | - | EPHX2 or EPHX1 | -
(No1) | 5.5556e-05 prot_P34913 [extracellular] + pmet_HMR_0953 [cytosol] -> 11,12-DHET [cytosol] | several | - | EPHX2 | -
(No2) | 0.00020745 prot_P07099 [extracellular] + pmet_HMR_0953 [cytosol] -> 11,12-DHET [cytosol] | several | - | EPHX1 | -
(arm) | 11,12-EET + ATP + CoA + 2 H2O + NAD+ + O2 -> pmet_HMR_1065 | cytosol | - | ACAA1 or HSD17B10 or HADHA or ACOX3 or ACOT7 or ACOT8 or ACOT2 or ECHS1 or SLC27A1 or HSD17B4 or HADHB or HADH or SLC27A2 or AASDH or ACOX1 or ACSF2 or SLC27A4 or ACAA2 or ACSF3 or ACOT1 or AMACR | -
(No1) | 1.8769e-05 prot_P09110 [extracellular] + pmet_HMR_1065 [cytosol] -> 9,10-epoxy-(6Z,12Z)-octadecadienoic acid [cytosol] + acetyl-CoA [cytosol] + AMP [cytosol] + H2O2 [cytosol] + NADH [cytosol] + PPi [cytosol] | several | - | ACAA1 | -
(arm) | 9,10-epoxy-(6Z,12Z)-octadecadienoic acid + ATP + CoA + 2 H2O + NAD+ + O2 -> pmet_HMR_1066 | cytosol | - | ACAA1 or HSD17B10 or HADHA or ACOX3 or ACOT7 or ACOT8 or ACOT2 or ECHS1 or SLC27A1 or HSD17B4 or HADHB or HADH or SLC27A2 or AASDH or ACOX1 or ACSF2 or SLC27A4 or ACAA2 or ACSF3 or ACOT1 or AMACR | -
(No1) | 1.8769e-05 prot_P09110 [extracellular] + pmet_HMR_1066 [cytosol] -> 7,8-epoxy-(4Z,10Z)-hexadecadienoic acid [cytosol] + acetyl-CoA [cytosol] + AMP [cytosol] + 2 H+ [cytosol] + H2O2 [cytosol] + NADH [cytosol] + PPi [cytosol] | several | - | ACAA1 | -
(arm) | 7,8-epoxy-(4Z,10Z)-hexadecadienoic acid + ATP + CoA + 2 H2O + NAD+ + O2 -> pmet_HMR_1067 | cytosol | - | ACAA1 or HSD17B10 or HADHA or ACOX3 or ACOT7 or ACOT8 or ACOT2 or ECHS1 or SLC27A1 or HSD17B4 or HADHB or HADH or SLC27A2 or AASDH or ACOX1 or ACSF2 or SLC27A4 or ACAA2 or ACSF3 or ACOT1 or AMACR | -
(No1) | 1.8769e-05 prot_P09110 [extracellular] + pmet_HMR_1067 [cytosol] -> 5,6-epoxy-(8Z)-tetradecenoic acid [cytosol] + acetyl-CoA [cytosol] + AMP [cytosol] + H2O2 [cytosol] + NADH [cytosol] + PPi [cytosol] | several | - | ACAA1 | -
(No2) | 1.5288e-07 prot_Q99714 [extracellular] + pmet_HMR_1067 [cytosol] -> 5,6-epoxy-(8Z)-tetradecenoic acid [cytosol] + acetyl-CoA [cytosol] + AMP [cytosol] + H2O2 [cytosol] + NADH [cytosol] + PPi [cytosol] | several | - | HSD17B10 | -
(No3) | 2.3837e-06 prot_P40939 [extracellular] + pmet_HMR_1067 [cytosol] -> 5,6-epoxy-(8Z)-tetradecenoic acid [cytosol] + acetyl-CoA [cytosol] + AMP [cytosol] + H2O2 [cytosol] + NADH [cytosol] + PPi [cytosol] | several | - | HADHA | -
(No4) | 12.8601 prot_O15254 [extracellular] + pmet_HMR_1067 [cytosol] -> 5,6-epoxy-(8Z)-tetradecenoic acid [cytosol] + acetyl-CoA [cytosol] + AMP [cytosol] + H2O2 [cytosol] + NADH [cytosol] + PPi [cytosol] | several | - | ACOX3 | -
(No5) | 8.4175e-07 prot_O00154 [extracellular] + pmet_HMR_1067 [cytosol] -> 5,6-epoxy-(8Z)-tetradecenoic acid [cytosol] + acetyl-CoA [cytosol] + AMP [cytosol] + H2O2 [cytosol] + NADH [cytosol] + PPi [cytosol] | several | - | ACOT7 | -
(No6) | 1.5964e-07 prot_O14734 [extracellular] + pmet_HMR_1067 [cytosol] -> 5,6-epoxy-(8Z)-tetradecenoic acid [cytosol] + acetyl-CoA [cytosol] + AMP [cytosol] + H2O2 [cytosol] + NADH [cytosol] + PPi [cytosol] | several | - | ACOT8 | -
(No7) | 8.4175e-07 prot_P49753 [extracellular] + pmet_HMR_1067 [cytosol] -> 5,6-epoxy-(8Z)-tetradecenoic acid [cytosol] + acetyl-CoA [cytosol] + AMP [cytosol] + H2O2 [cytosol] + NADH [cytosol] + PPi [cytosol] | several | - | ACOT2 | -
(No8) | 4.9017e-08 prot_P30084 [extracellular] + pmet_HMR_1067 [cytosol] -> 5,6-epoxy-(8Z)-tetradecenoic acid [cytosol] + acetyl-CoA [cytosol] + AMP [cytosol] + H2O2 [cytosol] + NADH [cytosol] + PPi [cytosol] | several | - | ECHS1 | -
(No9) | 4.6296e-05 prot_Q6PCB7 [extracellular] + pmet_HMR_1067 [cytosol] -> 5,6-epoxy-(8Z)-tetradecenoic acid [cytosol] + acetyl-CoA [cytosol] + AMP [cytosol] + H2O2 [cytosol] + NADH [cytosol] + PPi [cytosol] | several | - | SLC27A1 | -
(No10) | 1.4172e-06 prot_P51659 [extracellular] + pmet_HMR_1067 [cytosol] -> 5,6-epoxy-(8Z)-tetradecenoic acid [cytosol] + acetyl-CoA [cytosol] + AMP [cytosol] + H2O2 [cytosol] + NADH [cytosol] + PPi [cytosol] | several | - | HSD17B4 | -
(No11) | 1.8769e-05 prot_P55084 [extracellular] + pmet_HMR_1067 [cytosol] -> 5,6-epoxy-(8Z)-tetradecenoic acid [cytosol] + acetyl-CoA [cytosol] + AMP [cytosol] + H2O2 [cytosol] + NADH [cytosol] + PPi [cytosol] | several | - | HADHB | -
(No12) | 1.5288e-07 prot_Q16836 [extracellular] + pmet_HMR_1067 [cytosol] -> 5,6-epoxy-(8Z)-tetradecenoic acid [cytosol] + acetyl-CoA [cytosol] + AMP [cytosol] + H2O2 [cytosol] + NADH [cytosol] + PPi [cytosol] | several | - | HADH | -
(No13) | 0.0095785 prot_O14975 [extracellular] + pmet_HMR_1067 [cytosol] -> 5,6-epoxy-(8Z)-tetradecenoic acid [cytosol] + acetyl-CoA [cytosol] + AMP [cytosol] + H2O2 [cytosol] + NADH [cytosol] + PPi [cytosol] | several | - | SLC27A2 | -
(No14) | 4.6296e-05 prot_Q4L235 [extracellular] + pmet_HMR_1067 [cytosol] -> 5,6-epoxy-(8Z)-tetradecenoic acid [cytosol] + acetyl-CoA [cytosol] + AMP [cytosol] + H2O2 [cytosol] + NADH [cytosol] + PPi [cytosol] | several | - | AASDH | -
(No15) | 12.8601 prot_Q15067 [extracellular] + pmet_HMR_1067 [cytosol] -> 5,6-epoxy-(8Z)-tetradecenoic acid [cytosol] + acetyl-CoA [cytosol] + AMP [cytosol] + H2O2 [cytosol] + NADH [cytosol] + PPi [cytosol] | several | - | ACOX1 | -
(No16) | 4.6296e-05 prot_Q96CM8 [extracellular] + pmet_HMR_1067 [cytosol] -> 5,6-epoxy-(8Z)-tetradecenoic acid [cytosol] + acetyl-CoA [cytosol] + AMP [cytosol] + H2O2 [cytosol] + NADH [cytosol] + PPi [cytosol] | several | - | ACSF2 | -
(No17) | 4.6296e-05 prot_Q6P1M0 [extracellular] + pmet_HMR_1067 [cytosol] -> 5,6-epoxy-(8Z)-tetradecenoic acid [cytosol] + acetyl-CoA [cytosol] + AMP [cytosol] + H2O2 [cytosol] + NADH [cytosol] + PPi [cytosol] | several | - | SLC27A4 | -
(No18) | 1.8769e-05 prot_P42765 [extracellular] + pmet_HMR_1067 [cytosol] -> 5,6-epoxy-(8Z)-tetradecenoic acid [cytosol] + acetyl-CoA [cytosol] + AMP [cytosol] + H2O2 [cytosol] + NADH [cytosol] + PPi [cytosol] | several | - | ACAA2 | -
(No19) | 4.6296e-05 prot_Q4G176 [extracellular] + pmet_HMR_1067 [cytosol] -> 5,6-epoxy-(8Z)-tetradecenoic acid [cytosol] + acetyl-CoA [cytosol] + AMP [cytosol] + H2O2 [cytosol] + NADH [cytosol] + PPi [cytosol] | several | - | ACSF3 | -
(No20) | 8.4175e-07 prot_Q86TX2 [extracellular] + pmet_HMR_1067 [cytosol] -> 5,6-epoxy-(8Z)-tetradecenoic acid [cytosol] + acetyl-CoA [cytosol] + AMP [cytosol] + H2O2 [cytosol] + NADH [cytosol] + PPi [cytosol] | several | - | ACOT1 | -
(No21) | 4.5612e-06 prot_Q9UHK6 [extracellular] + pmet_HMR_1067 [cytosol] -> 5,6-epoxy-(8Z)-tetradecenoic acid [cytosol] + acetyl-CoA [cytosol] + AMP [cytosol] + H2O2 [cytosol] + NADH [cytosol] + PPi [cytosol] | several | - | AMACR | -
(No2) | 1.5288e-07 prot_Q99714 [extracellular] + pmet_HMR_1066 [cytosol] -> 7,8-epoxy-(4Z,10Z)-hexadecadienoic acid [cytosol] + acetyl-CoA [cytosol] + AMP [cytosol] + 2 H+ [cytosol] + H2O2 [cytosol] + NADH [cytosol] + PPi [cytosol] | several | - | HSD17B10 | -
(No3) | 2.3837e-06 prot_P40939 [extracellular] + pmet_HMR_1066 [cytosol] -> 7,8-epoxy-(4Z,10Z)-hexadecadienoic acid [cytosol] + acetyl-CoA [cytosol] + AMP [cytosol] + 2 H+ [cytosol] + H2O2 [cytosol] + NADH [cytosol] + PPi [cytosol] | several | - | HADHA | -
(No4) | 12.8601 prot_O15254 [extracellular] + pmet_HMR_1066 [cytosol] -> 7,8-epoxy-(4Z,10Z)-hexadecadienoic acid [cytosol] + acetyl-CoA [cytosol] + AMP [cytosol] + 2 H+ [cytosol] + H2O2 [cytosol] + NADH [cytosol] + PPi [cytosol] | several | - | ACOX3 | -
(No5) | 8.4175e-07 prot_O00154 [extracellular] + pmet_HMR_1066 [cytosol] -> 7,8-epoxy-(4Z,10Z)-hexadecadienoic acid [cytosol] + acetyl-CoA [cytosol] + AMP [cytosol] + 2 H+ [cytosol] + H2O2 [cytosol] + NADH [cytosol] + PPi [cytosol] | several | - | ACOT7 | -
(No6) | 1.5964e-07 prot_O14734 [extracellular] + pmet_HMR_1066 [cytosol] -> 7,8-epoxy-(4Z,10Z)-hexadecadienoic acid [cytosol] + acetyl-CoA [cytosol] + AMP [cytosol] + 2 H+ [cytosol] + H2O2 [cytosol] + NADH [cytosol] + PPi [cytosol] | several | - | ACOT8 | -
(No7) | 8.4175e-07 prot_P49753 [extracellular] + pmet_HMR_1066 [cytosol] -> 7,8-epoxy-(4Z,10Z)-hexadecadienoic acid [cytosol] + acetyl-CoA [cytosol] + AMP [cytosol] + 2 H+ [cytosol] + H2O2 [cytosol] + NADH [cytosol] + PPi [cytosol] | several | - | ACOT2 | -
(No8) | 4.9017e-08 prot_P30084 [extracellular] + pmet_HMR_1066 [cytosol] -> 7,8-epoxy-(4Z,10Z)-hexadecadienoic acid [cytosol] + acetyl-CoA [cytosol] + AMP [cytosol] + 2 H+ [cytosol] + H2O2 [cytosol] + NADH [cytosol] + PPi [cytosol] | several | - | ECHS1 | -
(No9) | 4.6296e-05 prot_Q6PCB7 [extracellular] + pmet_HMR_1066 [cytosol] -> 7,8-epoxy-(4Z,10Z)-hexadecadienoic acid [cytosol] + acetyl-CoA [cytosol] + AMP [cytosol] + 2 H+ [cytosol] + H2O2 [cytosol] + NADH [cytosol] + PPi [cytosol] | several | - | SLC27A1 | -
(No10) | 1.4172e-06 prot_P51659 [extracellular] + pmet_HMR_1066 [cytosol] -> 7,8-epoxy-(4Z,10Z)-hexadecadienoic acid [cytosol] + acetyl-CoA [cytosol] + AMP [cytosol] + 2 H+ [cytosol] + H2O2 [cytosol] + NADH [cytosol] + PPi [cytosol] | several | - | HSD17B4 | -
(No11) | 1.8769e-05 prot_P55084 [extracellular] + pmet_HMR_1066 [cytosol] -> 7,8-epoxy-(4Z,10Z)-hexadecadienoic acid [cytosol] + acetyl-CoA [cytosol] + AMP [cytosol] + 2 H+ [cytosol] + H2O2 [cytosol] + NADH [cytosol] + PPi [cytosol] | several | - | HADHB | -
(No12) | 1.5288e-07 prot_Q16836 [extracellular] + pmet_HMR_1066 [cytosol] -> 7,8-epoxy-(4Z,10Z)-hexadecadienoic acid [cytosol] + acetyl-CoA [cytosol] + AMP [cytosol] + 2 H+ [cytosol] + H2O2 [cytosol] + NADH [cytosol] + PPi [cytosol] | several | - | HADH | -
(No13) | 0.0095785 prot_O14975 [extracellular] + pmet_HMR_1066 [cytosol] -> 7,8-epoxy-(4Z,10Z)-hexadecadienoic acid [cytosol] + acetyl-CoA [cytosol] + AMP [cytosol] + 2 H+ [cytosol] + H2O2 [cytosol] + NADH [cytosol] + PPi [cytosol] | several | - | SLC27A2 | -
(No14) | 4.6296e-05 prot_Q4L235 [extracellular] + pmet_HMR_1066 [cytosol] -> 7,8-epoxy-(4Z,10Z)-hexadecadienoic acid [cytosol] + acetyl-CoA [cytosol] + AMP [cytosol] + 2 H+ [cytosol] + H2O2 [cytosol] + NADH [cytosol] + PPi [cytosol] | several | - | AASDH | -
(No15) | 12.8601 prot_Q15067 [extracellular] + pmet_HMR_1066 [cytosol] -> 7,8-epoxy-(4Z,10Z)-hexadecadienoic acid [cytosol] + acetyl-CoA [cytosol] + AMP [cytosol] + 2 H+ [cytosol] + H2O2 [cytosol] + NADH [cytosol] + PPi [cytosol] | several | - | ACOX1 | -
(No16) | 4.6296e-05 prot_Q96CM8 [extracellular] + pmet_HMR_1066 [cytosol] -> 7,8-epoxy-(4Z,10Z)-hexadecadienoic acid [cytosol] + acetyl-CoA [cytosol] + AMP [cytosol] + 2 H+ [cytosol] + H2O2 [cytosol] + NADH [cytosol] + PPi [cytosol] | several | - | ACSF2 | -
(No17) | 4.6296e-05 prot_Q6P1M0 [extracellular] + pmet_HMR_1066 [cytosol] -> 7,8-epoxy-(4Z,10Z)-hexadecadienoic acid [cytosol] + acetyl-CoA [cytosol] + AMP [cytosol] + 2 H+ [cytosol] + H2O2 [cytosol] + NADH [cytosol] + PPi [cytosol] | several | - | SLC27A4 | -
(No18) | 1.8769e-05 prot_P42765 [extracellular] + pmet_HMR_1066 [cytosol] -> 7,8-epoxy-(4Z,10Z)-hexadecadienoic acid [cytosol] + acetyl-CoA [cytosol] + AMP [cytosol] + 2 H+ [cytosol] + H2O2 [cytosol] + NADH [cytosol] + PPi [cytosol] | several | - | ACAA2 | -
(No19) | 4.6296e-05 prot_Q4G176 [extracellular] + pmet_HMR_1066 [cytosol] -> 7,8-epoxy-(4Z,10Z)-hexadecadienoic acid [cytosol] + acetyl-CoA [cytosol] + AMP [cytosol] + 2 H+ [cytosol] + H2O2 [cytosol] + NADH [cytosol] + PPi [cytosol] | several | - | ACSF3 | -
(No20) | 8.4175e-07 prot_Q86TX2 [extracellular] + pmet_HMR_1066 [cytosol] -> 7,8-epoxy-(4Z,10Z)-hexadecadienoic acid [cytosol] + acetyl-CoA [cytosol] + AMP [cytosol] + 2 H+ [cytosol] + H2O2 [cytosol] + NADH [cytosol] + PPi [cytosol] | several | - | ACOT1 | -
(No21) | 4.5612e-06 prot_Q9UHK6 [extracellular] + pmet_HMR_1066 [cytosol] -> 7,8-epoxy-(4Z,10Z)-hexadecadienoic acid [cytosol] + acetyl-CoA [cytosol] + AMP [cytosol] + 2 H+ [cytosol] + H2O2 [cytosol] + NADH [cytosol] + PPi [cytosol] | several | - | AMACR | -
(No2) | 1.5288e-07 prot_Q99714 [extracellular] + pmet_HMR_1065 [cytosol] -> 9,10-epoxy-(6Z,12Z)-octadecadienoic acid [cytosol] + acetyl-CoA [cytosol] + AMP [cytosol] + H2O2 [cytosol] + NADH [cytosol] + PPi [cytosol] | several | - | HSD17B10 | -
(No3) | 2.3837e-06 prot_P40939 [extracellular] + pmet_HMR_1065 [cytosol] -> 9,10-epoxy-(6Z,12Z)-octadecadienoic acid [cytosol] + acetyl-CoA [cytosol] + AMP [cytosol] + H2O2 [cytosol] + NADH [cytosol] + PPi [cytosol] | several | - | HADHA | -
(No4) | 12.8601 prot_O15254 [extracellular] + pmet_HMR_1065 [cytosol] -> 9,10-epoxy-(6Z,12Z)-octadecadienoic acid [cytosol] + acetyl-CoA [cytosol] + AMP [cytosol] + H2O2 [cytosol] + NADH [cytosol] + PPi [cytosol] | several | - | ACOX3 | -
(No5) | 8.4175e-07 prot_O00154 [extracellular] + pmet_HMR_1065 [cytosol] -> 9,10-epoxy-(6Z,12Z)-octadecadienoic acid [cytosol] + acetyl-CoA [cytosol] + AMP [cytosol] + H2O2 [cytosol] + NADH [cytosol] + PPi [cytosol] | several | - | ACOT7 | -
(No6) | pmet_HMR_1065 [cytosol] + 1.5964e-07 prot_O14734 [extracellular] -> 9,10-epoxy-(6Z,12Z)-octadecadienoic acid [cytosol] + acetyl-CoA [cytosol] + AMP [cytosol] + H2O2 [cytosol] + NADH [cytosol] + PPi [cytosol] | several | - | ACOT8 | -
(No7) | 8.4175e-07 prot_P49753 [extracellular] + pmet_HMR_1065 [cytosol] -> 9,10-epoxy-(6Z,12Z)-octadecadienoic acid [cytosol] + acetyl-CoA [cytosol] + AMP [cytosol] + H2O2 [cytosol] + NADH [cytosol] + PPi [cytosol] | several | - | ACOT2 | -
(No8) | 4.9017e-08 prot_P30084 [extracellular] + pmet_HMR_1065 [cytosol] -> 9,10-epoxy-(6Z,12Z)-octadecadienoic acid [cytosol] + acetyl-CoA [cytosol] + AMP [cytosol] + H2O2 [cytosol] + NADH [cytosol] + PPi [cytosol] | several | - | ECHS1 | -
(No9) | pmet_HMR_1065 [cytosol] + 4.6296e-05 prot_Q6PCB7 [extracellular] -> 9,10-epoxy-(6Z,12Z)-octadecadienoic acid [cytosol] + acetyl-CoA [cytosol] + AMP [cytosol] + H2O2 [cytosol] + NADH [cytosol] + PPi [cytosol] | several | - | SLC27A1 | -
(No10) | 1.4172e-06 prot_P51659 [extracellular] + pmet_HMR_1065 [cytosol] -> 9,10-epoxy-(6Z,12Z)-octadecadienoic acid [cytosol] + acetyl-CoA [cytosol] + AMP [cytosol] + H2O2 [cytosol] + NADH [cytosol] + PPi [cytosol] | several | - | HSD17B4 | -
(No11) | 1.8769e-05 prot_P55084 [extracellular] + pmet_HMR_1065 [cytosol] -> 9,10-epoxy-(6Z,12Z)-octadecadienoic acid [cytosol] + acetyl-CoA [cytosol] + AMP [cytosol] + H2O2 [cytosol] + NADH [cytosol] + PPi [cytosol] | several | - | HADHB | -
(No12) | 1.5288e-07 prot_Q16836 [extracellular] + pmet_HMR_1065 [cytosol] -> 9,10-epoxy-(6Z,12Z)-octadecadienoic acid [cytosol] + acetyl-CoA [cytosol] + AMP [cytosol] + H2O2 [cytosol] + NADH [cytosol] + PPi [cytosol] | several | - | HADH | -
(No13) | 0.0095785 prot_O14975 [extracellular] + pmet_HMR_1065 [cytosol] -> 9,10-epoxy-(6Z,12Z)-octadecadienoic acid [cytosol] + acetyl-CoA [cytosol] + AMP [cytosol] + H2O2 [cytosol] + NADH [cytosol] + PPi [cytosol] | several | - | SLC27A2 | -
(No14) | pmet_HMR_1065 [cytosol] + 4.6296e-05 prot_Q4L235 [extracellular] -> 9,10-epoxy-(6Z,12Z)-octadecadienoic acid [cytosol] + acetyl-CoA [cytosol] + AMP [cytosol] + H2O2 [cytosol] + NADH [cytosol] + PPi [cytosol] | several | - | AASDH | -
(No15) | 12.8601 prot_Q15067 [extracellular] + pmet_HMR_1065 [cytosol] -> 9,10-epoxy-(6Z,12Z)-octadecadienoic acid [cytosol] + acetyl-CoA [cytosol] + AMP [cytosol] + H2O2 [cytosol] + NADH [cytosol] + PPi [cytosol] | several | - | ACOX1 | -
(No16) | pmet_HMR_1065 [cytosol] + 4.6296e-05 prot_Q96CM8 [extracellular] -> 9,10-epoxy-(6Z,12Z)-octadecadienoic acid [cytosol] + acetyl-CoA [cytosol] + AMP [cytosol] + H2O2 [cytosol] + NADH [cytosol] + PPi [cytosol] | several | - | ACSF2 | -
(No17) | pmet_HMR_1065 [cytosol] + 4.6296e-05 prot_Q6P1M0 [extracellular] -> 9,10-epoxy-(6Z,12Z)-octadecadienoic acid [cytosol] + acetyl-CoA [cytosol] + AMP [cytosol] + H2O2 [cytosol] + NADH [cytosol] + PPi [cytosol] | several | - | SLC27A4 | -
(No18) | 1.8769e-05 prot_P42765 [extracellular] + pmet_HMR_1065 [cytosol] -> 9,10-epoxy-(6Z,12Z)-octadecadienoic acid [cytosol] + acetyl-CoA [cytosol] + AMP [cytosol] + H2O2 [cytosol] + NADH [cytosol] + PPi [cytosol] | several | - | ACAA2 | -
(No19) | pmet_HMR_1065 [cytosol] + 4.6296e-05 prot_Q4G176 [extracellular] -> 9,10-epoxy-(6Z,12Z)-octadecadienoic acid [cytosol] + acetyl-CoA [cytosol] + AMP [cytosol] + H2O2 [cytosol] + NADH [cytosol] + PPi [cytosol] | several | - | ACSF3 | -
(No20) | 8.4175e-07 prot_Q86TX2 [extracellular] + pmet_HMR_1065 [cytosol] -> 9,10-epoxy-(6Z,12Z)-octadecadienoic acid [cytosol] + acetyl-CoA [cytosol] + AMP [cytosol] + H2O2 [cytosol] + NADH [cytosol] + PPi [cytosol] | several | - | ACOT1 | -
(No21) | pmet_HMR_1065 [cytosol] + 4.5612e-06 prot_Q9UHK6 [extracellular] -> 9,10-epoxy-(6Z,12Z)-octadecadienoic acid [cytosol] + acetyl-CoA [cytosol] + AMP [cytosol] + H2O2 [cytosol] + NADH [cytosol] + PPi [cytosol] | several | - | AMACR | -
(No2) | 2.1786e-05 prot_Q7Z449 [extracellular] + pmet_HMR_0950 [cytosol] -> 11,12-EET [cytosol] + H2O [cytosol] + NADP+ [cytosol] | several | - | CYP2U1 | -
(No3) | 2.1786e-05 prot_Q96SQ9 [extracellular] + pmet_HMR_0950 [cytosol] -> 11,12-EET [cytosol] + H2O [cytosol] + NADP+ [cytosol] | several | - | CYP2S1 | -
(No4) | 0.0006065 prot_Q9HBI6 [extracellular] + pmet_HMR_0950 [cytosol] -> 11,12-EET [cytosol] + H2O [cytosol] + NADP+ [cytosol] | several | - | CYP4F11 | -
(arm) | arachidonate + FADH2 + O2 -> pmet_HMR_0951 | cytosol | - | CYP2J2 or CYP2U1 or CYP2S1 or CYP4F11 | -
(No1) | 2.2694e-06 prot_P51589 [extracellular] + pmet_HMR_0951 [cytosol] -> 11,12-EET [cytosol] + FAD [cytosol] + H2O [cytosol] | several | - | CYP2J2 | -
(No2) | 2.2694e-06 prot_Q7Z449 [extracellular] + pmet_HMR_0951 [cytosol] -> 11,12-EET [cytosol] + FAD [cytosol] + H2O [cytosol] | several | - | CYP2U1 | -
(No3) | 2.2694e-06 prot_Q96SQ9 [extracellular] + pmet_HMR_0951 [cytosol] -> 11,12-EET [cytosol] + FAD [cytosol] + H2O [cytosol] | several | - | CYP2S1 | -
(No4) | 0.0006065 prot_Q9HBI6 [extracellular] + pmet_HMR_0951 [cytosol] -> 11,12-EET [cytosol] + FAD [cytosol] + H2O [cytosol] | several | - | CYP4F11 | -
(arm) | arachidonate + H+ + NADPH + O2 -> pmet_HMR_0954 | cytosol | - | CYP2J2 or CYP2U1 or CYP2S1 or CYP4F11 | -
(No1) | 2.1786e-05 prot_P51589 [extracellular] + pmet_HMR_0954 [cytosol] -> 14,15-EET [cytosol] + H2O [cytosol] + NADP+ [cytosol] | several | - | CYP2J2 | -
(arm) | 14,15-EET + H2O -> pmet_HMR_0957 | cytosol | - | EPHX2 or EPHX1 | -
(No1) | 5.5556e-05 prot_P34913 [extracellular] + pmet_HMR_0957 [cytosol] -> 14,15-DHET [cytosol] | several | - | EPHX2 | -
(No2) | 0.00020745 prot_P07099 [extracellular] + pmet_HMR_0957 [cytosol] -> 14,15-DHET [cytosol] | several | - | EPHX1 | -
(arm) | 14,15-EET + ATP + CoA + 2 H2O + NAD+ + O2 -> pmet_HMR_1068 | cytosol | - | ACAA1 or HSD17B10 or HADHA or ACOX3 or ACOT7 or ACOT8 or ACOT2 or ECHS1 or SLC27A1 or HSD17B4 or HADHB or HADH or SLC27A2 or AASDH or ACOX1 or ACSF2 or SLC27A4 or ACAA2 or ACSF3 or ACOT1 or AMACR | -
(No1) | 1.8769e-05 prot_P09110 [extracellular] + pmet_HMR_1068 [cytosol] -> 12,13-epoxy-(6Z,9Z)-octadecadienoic acid [cytosol] + acetyl-CoA [cytosol] + AMP [cytosol] + H2O2 [cytosol] + NADH [cytosol] + PPi [cytosol] | several | - | ACAA1 | -

Subsystem: Arachidonic acid metabolism